Gut microbiome atlas model msp_0242: Glycerophospholipid metabolism
Organism: Anaerotignum lactatifermentans (metagenomic species pangenome msp_0242)
10 reactions.
The model file names no subsystems; reactions are grouped by the subsystem or pathway that their identifiers have in BiGG, VMH, KEGG or MetaCyc, so a group may be only a fragment of its pathway.

reaction | equation | compartment | EC | gene rule | PMID
rxn00611: sn-Glycerol-3-phosphate:NAD+ 2-oxidoreductase | NADH + H+ + Glycerone-phosphate => NAD + Glycerol-3-phosphate | cytosol | 1.1.1.8, 1.1.1.94, 1.1.1.261 | - | -
rxn00621: CTP:sn-glycerol-3-phosphate cytidylyltransferase | CTP + Glycerol-3-phosphate <=> PPi + CDPglycerol | cytosol | 2.7.7.39 | - | -
rxn06045: CDPdiacylglycerol:sn-glycerol-3-phosphate 3-phosphatidyltransferase | Glycerol-3-phosphate + CDP-diacylglycerol => CMP + Phosphatidylglycerophosphate | cytosol | 2.7.8.5 | - | -
rxn00612: sn-Glycerol-3-phosphate:NADP+ 2-oxidoreductase | NADPH + H+ + Glycerone-phosphate => NADP + Glycerol-3-phosphate | cytosol | 1.1.1.261, 1.1.1.94 | - | -
rxn00758: sn-Glycero-3-phosphocholine glycerophosphohydrolase | H2O + Glycerophosphocholine => Glycerol-3-phosphate + Choline | cytosol | 3.1.4.2, 3.1.4.46 | - | -
rxn01073: sn-Glycero-3-phosphoethanolamine glycerophosphohydrolase | H2O + Glycerophosphoethanolamine => Glycerol-3-phosphate + Aminoethanol | cytosol | 3.1.4.2, 3.1.4.46 | - | -
rxn01380: CTP:choline-phosphate cytidylyltransferase | CTP + Phosphocholine <=> PPi + CDPcholine | cytosol | 2.7.7.15 | - | -
rxn06043: CTP:phosphatidate cytidyltransferase | CTP + 1,2-diacyl-sn-glycerol 3-phosphate <=> PPi + CDP-diacylglycerol | cytosol | 2.7.7.41 | - | -
rxn06081 | CDP-diacylglycerol + Phosphatidylglycerol => CMP + Cardiolipin | cytosol | 2.7.8.- | - | -
rxn07267: cardiolipin synthase | 2 Phosphatidylglycerol <=> Glycerol + Cardiolipin | cytosol | 2.7.8.- | - | -